One subsystem of Escherichia coli 042 (maitevs/proyecto_redes), a genome-scale metabolic model of Escherichia coli 042: 25 reactions and 27 genes.
The model file names no subsystems; reactions are grouped by the subsystem or pathway that their identifiers have in BiGG, VMH, KEGG or MetaCyc, so a group may be only a fragment of its pathway.

- 2 Isobutylyrl-CoA + O2 -> 2 2-Methylprop-2-enoyl-CoA + 2 H2O in the cytosol. Acyl-CoA dehydrogenase (Isobutiryl-CoA) (EC 1.3.99.2), encoded by EC042_RS01290.
- 3-Carboxy-2-hydroxy-4-methylpentanoate + NAD+ <-> 3-Carboxy-4-methyl-2-oxopentanoate + H+ + NADH in the cytosol. 3-isopropylmalate dehydrogenase (EC 1.1.1.85), encoded by 216592.3.84.peg.
- 3-Carboxy-4-methyl-2-oxopentanoate + H+ -> 4-methyl-2-oxopentanoate + CO2 in the cytosol. 2-Oxo-4-methyl-3-carboxypentanoate decarboxylation (EC 1.1.1.85), no gene assigned.
- 2-Oxoglutarate + L-leucine <-> 4-methyl-2-oxopentanoate + L-glutamate in the cytosol. Leucine Transaminase (EC 2.6.1.42, 2.6.1.6, 2.6.1.67), encoded by 216592.3.4299_18.peg.
- 2-Oxoglutarate + L-isoleucine <-> 3-methyl-2-oxopentanoate + L-glutamate in the cytosol. Isoleucine Transaminase (EC 2.6.1.42), encoded by 216592.3.4299_18.peg.
- 2-Oxoglutarate + L-valine <-> 3-methyl-2-oxobutanoate + L-glutamate in the cytosol. Valine Transaminase (EC 2.6.1.42, 2.6.1.6), encoded by 216592.3.4299_18.peg.
- 3-Carboxy-3-hydroxy-4-methylpentanoate + CoA + H+ <-> 3-methyl-2-oxobutanoate + Acetyl-CoA + H2O in the cytosol. 3-methyl-2-oxobutanoate synthase, encoded by 216592.3.85.peg.
- Pyruvate + L-valine <-> 3-methyl-2-oxobutanoate + L-alanine in the cytosol. Valine-pyruvate aminotransferase, reversible (EC 2.6.1.66), encoded by 216592.3.4029.peg.
- 3-Carboxy-2-hydroxy-4-methylpentanoate <-> 2-Isopropylmaleate + H2O in the cytosol. 3-isopropylmalate dehydratase (EC 4.2.1.33), encoded by 216592.3.82_16.peg or 216592.3.83_15.peg.
- 2-Isopropylmaleate + H2O <-> 3-Carboxy-3-hydroxy-4-methylpentanoate in the cytosol. 2-isopropylmalate hydratase (EC 4.2.1.33), encoded by 216592.3.82_16.peg or 216592.3.83_15.peg.
- (R)-2,3-Dihydroxy-3-methylbutanoate + NADP+ <-> (S)-2-Acetolactate + H+ + NADPH in the cytosol. Ketol-acid reductoisomerase (2,3-dihydroxy-3-methylbutanoate) (EC 1.1.1.383, 1.1.1.86), encoded by 216592.3.4303.peg.
- (S)-2-Acetolactate <-> 2-Oxo-3-hydroxyisovalerate in the cytosol. (S)-2-Acetolactate isomerase, encoded by 216592.3.4303.peg.
- (R)-2,3-Dihydroxy-3-methylbutanoate + NADP+ <-> 2-Oxo-3-hydroxyisovalerate + H+ + NADPH in the cytosol. Ketol-acid reductoisomerase (2,3-dihydroxy-3-methylbutanoate), encoded by 216592.3.4303.peg.
- (R)-2,3-Dihydroxy-3-methylbutanoate -> 3-methyl-2-oxobutanoate + H2O in the cytosol. Dihydroxy-acid dehydratase (2,3-dihydroxy-3-methylbutanoate) (EC 4.2.1.9), encoded by 216592.3.4300.peg.
- L-threonine -> 2-Oxobutanoate + Ammonium in the cytosol. L-Threonine Deaminase (EC 4.3.1.19), encoded by 216592.3.3543_2.peg or 216592.3.4301_3.peg.
- 2-Oxobutanoate + Hydroxy ethyl Thiamin diphosphate <-> (S)-2-Aceto-2-hydroxybutanoate + Thiamine diphosphate in the cytosol. (S)-2-Aceto-2-hydroxybutanoate pyruvate-lyase (carboxylating), encoded by 216592.3.4178_7.peg or 216592.3.4179_6.peg or 216592.3.4297_6.peg or 216592.3.4298_7.peg or 216592.3.4945_7.peg or 216592.3.88_6.peg or 216592.3.89_7.peg.
- (S)-2-Aceto-2-hydroxybutanoate <-> (R)-3-Hydroxy-3-methyl-2-oxopentanoate in the cytosol. (S)-2-Aceto-2-hydroxybutanoate isomerase, encoded by (EC042_RS22100 or WP_000024951.1) or (EC042_RS22100 or WP_000024951.1).
- (R)-2,3-Dihydroxy-3-methylpentanoate + NADP+ <-> (R)-3-Hydroxy-3-methyl-2-oxopentanoate + H+ + NADPH in the cytosol. (R)-2,3-Dihydroxy-3-methylpentanoate:NADP+ oxidoreductase, encoded by (WP_000024951.1 or EC042_RS22100) or (EC042_RS22100 or WP_000024951.1).
- (S)-2-Aceto-2-hydroxybutanoate + H+ + NADPH <-> (R)-2,3-Dihydroxy-3-methylpentanoate + NADP+ in the cytosol. Ketol-acid reductoisomerase (2-Acetolactate) (EC 1.1.1.86), encoded by 216592.3.4303.peg.
- (R)-2,3-Dihydroxy-3-methylpentanoate -> 3-methyl-2-oxopentanoate + H2O in the cytosol. Dihydroxy-acid dehydratase (2,3-dihydroxy-3-methylpentanoate) (EC 4.2.1.9), encoded by 216592.3.4300.peg.
- S-Acetyldihydrolipoamide + Thiamine diphosphate -> Hydroxy ethyl Thiamin diphosphate + Lipoamide in the cytosol. Lipoamide synthase, encoded by EC042_RS00625.
- 2-Oxobutanoate + H+ + Pyruvate -> (S)-2-Aceto-2-hydroxybutanoate + CO2 in the cytosol. 2-aceto-2-hydroxybutanoate synthase (EC 2.2.1.6), encoded by WP_001387298.1 or WP_000751630.1 or WP_000168423.1.
- H+ + 2 Pyruvate -> (S)-2-Acetolactate + CO2 in the cytosol. Acetolactate synthase (EC 2.2.1.6), encoded by WP_001387298.1 or WP_000168423.1 or WP_000751630.1.
- L-erythro-3-Methylmalyl-CoA <-> H2O + Mesaconyl-CoA in the cytosol. (2R,3S)-2-methylmalyl-CoA hydro-lyase (2-methylfumaryl-CoA-forming), encoded by EC042_RS13800 or EC042_RS22490.
- L-leucine <-> (3R)-beta-Leucine in the cytosol. (2S)-alpha-Leucine 2,3-aminomutase, encoded by EC042_RS13435.

Genes: EC042_RS01290, 216592.3.85.peg, 216592.3.4178_7.peg, 216592.3.4179_6.peg, 216592.3.4297_6.peg, 216592.3.4298_7.peg, 216592.3.4945_7.peg, 216592.3.88_6.peg, 216592.3.89_7.peg, 216592.3.84.peg, 216592.3.82_16.peg, 216592.3.83_15.peg, WP_000024951.1, EC042_RS22100, 216592.3.4303.peg, 216592.3.4299_18.peg, 216592.3.4300.peg, EC042_RS00625, 216592.3.3543_2.peg, 216592.3.4301_3.peg, 216592.3.4029.peg, WP_001387298.1, WP_000751630.1, WP_000168423.1, EC042_RS13800, EC042_RS22490, EC042_RS13435

Subsystem: Valine, leucine, and isoleucine metabolism